model_uvarum (saranicolesousa/S4WC): C4 photosynthetic carbon assimilation cycle, NADP-ME type
Organism: an organism or community that the file does not name
2 reactions.
The model file names no subsystems; reactions are grouped by the subsystem or pathway that their identifiers have in BiGG, VMH, KEGG or MetaCyc, so a group may be only a fragment of its pathway.

Boundary reactions, extracellular space, both ways: L-Malate; Pyruvate.